iCTH669 (maranasgroup/ctRBA): Fructose and mannose metabolism
Organism: an organism or community that the file does not name
7 reactions and 8 genes.
The model file names no subsystems; reactions are grouped by the subsystem or pathway that their identifiers have in BiGG, VMH, KEGG or MetaCyc, so a group may be only a fragment of its pathway.

1. D sorbitol dehydrogenase  D fructose producing, EC 1.1.1.14, 1.1.1.15
   NAD_c + Sorbitol_c <=> D Fructose c + H plus c + NADH_c  (cytosol)
   Genes: GenBank_Alcohol_dehydrogenase_GroES_domain_protein_Clo1313_1833 or GenBank_Alcohol_dehydrogenase_GroES_domain_protein_Clo1313_0076

2. ketoexokinase (D-fructose:ATP), EC 2.7.1.3
   ATP_c + D Fructose c => ADP_c + D-Fructose 1-phosphate + H plus c  (cytosol)
   Genes: GPR_unknown

3. D-Fructose 1-phosphate D-glyceraldehyde-3-phosphate-lyase, EC 4.1.2.13
   D-Fructose 1-phosphate => Glycerone phosphate c + D Glyceraldehyde c  (cytosol)
   Genes: GenBank_fructose__1,6__bisphosphate_aldolase,_class_II_Clo1313_1875

4. Mannose 1 phosphate guanylyltransferase, EC 2.7.7.13
   GTP_c + H plus c + D Mannose1 phosphate c => GDP mannose c + PPi_c  (cytosol)
   Genes: GenBank_Nucleotidyl_transferase_Clo1313_2633 or GenBank_Nucleotidyl_transferase_Clo1313_0666 or GenBank_Nucleotidyl_transferase_Clo1313_1134

5. Fucose-1-phosphate guanylyltransferase, EC 2.7.7.30
   L Fuculose1 phosphate c + GTP_c + H plus c => GDP L fucose c + PPi_c  (cytosol)
   Genes: GPR_unknown

6. GDP-L-fucose synthase, EC 1.1.1.271
   GDP L fucose c + NADP_c <=> GDP 4 dehydro D rhamnose c + H plus c + NADPH_c  (cytosol)
   Genes: GPR_unknown

7. D-mannose-6-phosphate aldose-ketose-isomerase, EC 5.3.1.8
   D mannose 6 phosphate c <=> D fructose 6 phosphate c  (cytosol)
   Genes: GenBank_mannose__6__phosphate_isomerase,_class_I_Clo1313_0669

Genes: GPR_unknown, GenBank_fructose__1,6__bisphosphate_aldolase,_class_II_Clo1313_1875, GenBank_Alcohol_dehydrogenase_GroES_domain_protein_Clo1313_1833, GenBank_Alcohol_dehydrogenase_GroES_domain_protein_Clo1313_0076, GenBank_Nucleotidyl_transferase_Clo1313_2633, GenBank_Nucleotidyl_transferase_Clo1313_0666, GenBank_Nucleotidyl_transferase_Clo1313_1134, GenBank_mannose__6__phosphate_isomerase,_class_I_Clo1313_0669